Aminobenzoate degradation in Providencia rettgeri 2 (metagenomic species pangenome msp_0082c)
Subsystem of Gut microbiome atlas model msp_0082c, a genome-scale metabolic model of Providencia rettgeri 2 (metagenomic species pangenome msp_0082c). It holds 3 reactions.
The model file names no subsystems; reactions are grouped by the subsystem or pathway that their identifiers have in BiGG, VMH, KEGG or MetaCyc, so a group may be only a fragment of its pathway.

1. 4-Nitrophenyl phosphate phosphohydrolase (rxn02166), EC 3.1.3.1, 3.1.3.2, 3.1.3.41
   H2O + 4-Nitrophenyl phosphate → Phosphate + H+ + PNP  (cytosol)

2. Acylamide aminohydrolase (rxn03869), EC 3.5.1.4
   H2O + Benzamide → NH3 + Benzoate  (cytosol)

3. 3-hydroxy-5-oxohexanoyl-CoA:acetate CoA-transferase (rxn07623), EC 2.8.3.8
   Acetyl-CoA + 3-Hydroxy-5-oxohexanoate ⇌ Acetate + 3-Hydroxy-5-oxohexanoyl-CoA  (cytosol)